A KEGG organism pathway
Organism: Escherichia coli O157:H7 EDL933 (EHEC) (Prokaryotes > Bacteria > Enterobacteria > Escherichia)
Projected from a reference pathway through KEGG orthologs, so not all of it need apply to this organism.

Interactions and regulation (reference wiring, genes placed by orthology):
* Key: -> activation, -| inhibition, => induced expression, =| repressed expression, --- binding, -+- dissociation, ..> indirect effect, -/- lost interaction, ... state change.
* crr -> cyaA
* cyaA is linked to crp via 3',5'-Cyclic AMP
* crp => flhD; flhC
* crp -| ygaG (indirect effect)
* ygaG is linked to R-THMF (relation type not given)
* R-THMF is linked to ydeW (relation type not given)
* ydeW -| yccZ/wza (indirect effect)
* ydeW -> Z1211 [flu]/Z1651 [flu] (indirect effect)
* dksA -| the complex of flhD + flhC (indirect effect)
* the complex of flhD + flhC => flgM; fliA; fliZ
* fliA => yhjH
* yhjH is linked to ycgR and yciR via 3',5'-Cyclic diGMP
* yciR -| Z2421 [ydaM]; yehV
* Z2421 [ydaM] -> yehV
* yehV => csgD
* csgD => csgB; csgA; csgC; Z2858 [adrB]; yaiC
* yaiC is linked to yhjOP via 3',5'-Cyclic diGMP
* Z2858 [adrB] is linked to yhjOP via 3',5'-Cyclic diGMP
* flgM -| fliA
* fliZ -| rpoS
* rpoS => Z3236 [yegE]/Z3047 [yedQ]; yciR; Z2421 [ydaM]; yehV; csgD; Z2858 [adrB]; yaiC
* rpoS -| the complex of flhD + flhC (indirect effect)
* Z3236 [yegE]/Z3047 [yedQ] is linked to ycgR and yciR via 3',5'-Cyclic diGMP
* Guanosine 3'-diphosphate 5'-triphosphate/Guanosine 3',5'-bis(diphosphate) -| the complex of flhD + flhC (indirect effect)
* Guanosine 3'-diphosphate 5'-triphosphate/Guanosine 3',5'-bis(diphosphate) -> rpoS
* barA -> uvrY (phosphorylation)
* sdiA => uvrY
* csrA =| glgC; glgA; malP/glgP; ycdS; ycdR; ycdQ; ycdP
* csrA => flhD; flhC
* arcB -> arcA (phosphorylation)
* rcsC -> yojN (phosphorylation)
* yojN -> rcsB (phosphorylation)
* Glycine is linked to gcvA (relation type not given)
* gcvA -| gcvR
* envZ -> ompR (phosphorylation)
* 3',5'-Cyclic AMP is linked to crp (relation type not given)
* dsrA => rpoS
* Z2421 [ydaM] -> csgD (indirect effect)

Genes:
* crr (Z3683): PTS system, glucose-specific IIA component [K02777; EC 2.7.1.-]
* cyaA (Z5322): adenylate cyclase [K05851; EC 4.6.1.1]
* crp (Z4718): cyclic AMP receptor protein [K10914]
* flhD (Z2946): regulator of flagellar biosynthesis, acting on class 2 operons; transcriptional initiation factor [K02403]
* flhC (Z2945): regulator of flagellar biosynthesis acting on class 2 operons; transcription initiation factor [K02402]
* flgM (Z1709): anti-FliA (anti-sigma) factor; also known as RflB protein [K02398]
* fliA (Z3012): flagellar biosynthesis; alternative sigma factor 28; regulation of flagellar operons [K02405]
* fliZ (Z3011): orf, hypothetical protein [K02425]
* dksA (Z0156): dnaK suppressor protein [K06204]
* rpoS (Z4049): RNA polymerase, sigma S (sigma38) factor; synthesis of many growth phase related proteins [K03087]
* Z3236: partial putative sensor kinase [K21084; EC 2.7.7.65]
* Z3047: orf, hypothetical protein [K21085; EC 2.7.7.65]
* yhjH (Z4939): orf, hypothetical protein [K21086; EC 3.1.4.52]
* ycgR (Z1959): hypothetical protein [K21087]
* Z2421: orf, hypothetical protein [K21088; EC 2.7.7.65]
* yciR (Z2516): orf, hypothetical protein [K14051; EC 3.1.4.52]
* yehV (Z3376): putative transcriptional regulator [K21089]
* csgD (Z1673): putative 2-component transcriptional regulator for 2nd curli operon [K04333]
* csgB (Z1675): minor curlin subunit precursor, similar ro CsgA [K04335]
* csgA (Z1676): curlin major subunit, coiled surface structures; cryptic [K04334]
* csgC (Z1677): putative curli production protein [K04336]
* yaiC (Z0481): orf, hypothetical protein [K18968; EC 2.7.7.65]
* Z2858: orf, hypothetical protein [K21090; EC 3.1.4.52]
* yhjOP (Z4948): putative cellulose synthase [K00694; EC 2.4.1.12]
* ygaG (Z3988): orf, hypothetical protein [K07173; EC 4.4.1.21]
* ydeW (Z2193): putative transcriptional regulator, sorC family [K11531]
* yccZ (Z1400): putative function in exopolysaccharide production [K01991]
* wza (Z3227): putative polysaccharide export protein [K01991]
* Z1211: putative adhesin [K12687]
* Z1651: putative adhesin [K12687]
* sdiA (Z3004): transcriptional regulator of ftsQAZ gene cluster [K07782]
* barA (Z4101): sensor-regulator, activates OmpR by phophorylation [K07678; EC 2.7.13.3]
* uvrY (Z3002): putative 2-component transcriptional regulator [K07689]
* csrA (Z3998): carbon storage regulator; controls glycogen synthesis, gluconeogenesis, cell size and surface properties [K03563]
* glgC (Z4792): glucose-1-phosphate adenylyltransferase [K00975; EC 2.7.7.27]
* glgA (Z4791): glycogen synthase [K00703; EC 2.4.1.21]
* malP (Z4772): maltodextrin phosphorylase [K00688; EC 2.4.1.1]
* glgP (Z4790): glycogen phosphorylase [K00688; EC 2.4.1.1]
* ycdS (Z1526): putative outer membrane protein [K11935]
* ycdR (Z1525): orf, hypothetical protein [K11931; EC 3.5.1.-]
* ycdQ (Z1524): orf, hypothetical protein [K11936; EC 2.4.1.-]
* ycdP (Z1523): orf, hypothetical protein [K11937]
* oxyR (Z5519): activator, hydrogen peroxide-inducible genes [K04761]
* arcB (Z4574): aerobic respiration sensor-response protein; histidine protein kinase/phosphatase, sensor for arcA [K07648; EC 2.7.13.3]
* arcA (Z6004): negative response regulator of genes in aerobic pathways, (sensors, ArcB and CpxA) [K07773]
* dsrA (Z3044): anti-sense RNA silencer of rcsA gene [K18502]
* rcsC (Z3477): sensor for ctr capsule biosynthesis, probable histidine kinase acting on RcsB [K07677; EC 2.7.13.3]
* yojN (Z3475): putative 2-component sensor protein [K07676; EC 2.7.13.3]
* rcsB (Z3476): positive response regulator for colanic capsule biosynthesis, (sensor, RcsC) [K07687]
* rcsA (Z3041): positive regulator for ctr capsule biosynthesis, positive transcription factor [K07781]
* gcvA (Z4125): positive regulator of gcv operon [K03566]
* gcvR (Z3738): transcriptional regulation of gcv operon [K03567]
* envZ (Z4759): protein histidine kinase/phosphatase sensor for OmpR, modulates expression of ompF and ompC [K07638; EC 2.7.13.3]
* ompR (Z4760): response regulator (sensor, EnvZ) affecting transcription of ompC and ompF: outer membrane protein synthesis [K07659]

Name of this pathway: Biofilm formation - Escherichia coli - Escherichia coli O157:H7 EDL933 (EHEC)
KEGG pathway ece02026
Class: Cellular Processes > Cellular community - prokaryotes
